AGORA2 Escherichia coli O104 H4 str 11 03943: Squalene and cholesterol synthesis
Organism: Escherichia coli O104 H4 str 11 03943
4 reactions and 9 genes.

1. Diphosphomevalonate Decarboxylase, Cytosol (DPMVDc)
   (R)-5-Diphosphomevalonate + ATP -> ADP + Carbon dioxide + Isopentenyl diphosphate + hydrogenphosphate  (cytosol)
   Genes: WP_000137662.1
   MetaNetX MNXR68753

2. Isopentenyl-Diphosphate D-Isomerase (IPDDI), EC 5.3.3.2
   Isopentenyl diphosphate <-> Dimethylallyl diphosphate  (cytosol)
   Genes: BAE63_RS22030 or BAE63_RS02330 or WP_001387337.1 or WP_001192813.1
   Rhea 23287; KEGG R01123; MetaNetX MNXR100796

3. (2E,6E)-farnesyl-diphosphate diphosphate-lyase(alpha-farnesene-forming) (FDPDPL)
   Farnesyl diphosphate <-> alpha-Farnesene + Diphosphate  (cytosol)
   Genes: BAE63_RS25685 or WP_000918470.1

4. Mevalonate Kinase (ATP) Cytosol (MEVK1c)
   ATP + (R)-mevalonate -> (R)-5-phosphonatomevalonate(3-) + ADP + proton  (cytosol)
   Genes: BAE63_RS25975 or WP_001219342.1
   MetaNetX MNXR3507

Genes: WP_000137662.1, BAE63_RS25685, WP_000918470.1, BAE63_RS22030, BAE63_RS02330, WP_001387337.1, WP_001192813.1, BAE63_RS25975, WP_001219342.1